Glycine, serine, alanine, and threonine metabolism in Aeromonas veronii B565
Subsystem of AGORA2 Aeromonas veronii B565, a genome-scale metabolic model of Aeromonas veronii B565, version 2.01. It holds 19 reactions and 34 genes.

- L-aspartate + ATP => 4-Phospho-L-aspartate + ADP in the cytosol. aspartate kinase, irreversible, encoded by 998088.4.1597.peg or 998088.4.2840.peg or 998088.4.3607.peg or 998088.4.3639.peg.
- L-Aspartate 4-semialdehyde + NADP+ + phosphate <=> 4-Phospho-L-aspartate + H+ + NADPH in the cytosol. aspartate-semialdehyde dehydrogenase (EC 1.2.1.11), encoded by 998088.4.1581_2.peg or 998088.4.2115_2.peg.
- Choline + NAD+ => betaine aldehyde + H+ + NADH in the cytosol. choline dehydrogenase (EC 1.1.1.-, 1.1.1.1), encoded by g.3886.peg.846 or g.3886.peg.1913 or g.3886.peg.759 or g.3886.peg.3228.
- L-homoserine + NAD+ <=> L-Aspartate 4-semialdehyde + H+ + NADH in the cytosol. homoserine dehydrogenase (NADH) (EC 1.1.1.3), encoded by 998088.4.2840_1.peg or 998088.4.3607_1.peg.
- L-homoserine + NADP+ <=> L-Aspartate 4-semialdehyde + H+ + NADPH in the cytosol. homoserine dehydrogenase (NADPH) (EC 1.1.1.3), encoded by 998088.4.2840.peg or 998088.4.3607.peg.
- ATP + L-homoserine => ADP + H+ + O-phosphonato-L-homoserine(2-) in the cytosol. homoserine kinase (EC 2.7.1.39), encoded by 998088.4.2839_6.peg.
- H2O + O-phosphonato-L-homoserine(2-) => phosphate + L-threonine in the cytosol. Threonine Synthase (EC 4.2.3.1), encoded by 998088.4.2838.peg.
- L-threonine => Acetaldehyde + Glycine in the cytosol. Threonine aldolase, encoded by 998088.4.2338.peg.
- Glycine + H+ + Lipoylprotein => S-Aminomethyldihydrolipoylprotein + CO2 in the cytosol. glycine-cleavage complex (EC 1.4.4.2), encoded by g.3886.peg.572.
- S-Aminomethyldihydrolipoylprotein + 5,6,7,8-Tetrahydrofolate => Dihydrolipolprotein + 5,10-Methylenetetrahydrofolate + Ammonium in the cytosol. glycine cleavage complex (EC 2.1.2.10), encoded by (g.3886.peg.925 and g.3886.peg.436) or g.3886.peg.1390.
- Dihydrolipolprotein + NAD+ => H+ + Lipoylprotein + NADH in the cytosol. glycine-cleavage complex (EC 1.8.1.4), encoded by g.3886.peg.3492 or (g.3886.peg.572 and g.3886.peg.436) or (unknown gene and g.3886.peg.436 and unknown gene).
- L-serine + 5,6,7,8-Tetrahydrofolate <=> Glycine + H2O + 5,10-Methylenetetrahydrofolate in the cytosol. Glycine Hydroxymethyltransferase, Reversible (EC 2.1.2.1), encoded by 998088.4.3256.peg.
- Acetyl-CoA + Glycine <=> L-2-amino-3-oxobutanoic acid + CoA in the cytosol. glycine C-acetyltransferase (EC 2.3.1.29), encoded by 998088.4.63_4.peg.
- NAD+ + L-threonine => L-2-amino-3-oxobutanoic acid + H+ + NADH in the cytosol. L-threonine dehydrogenase (EC 1.1.1.103), encoded by 998088.4.62.peg.
- L-threonine => 2-Oxobutanoate + Ammonium in the cytosol. L-Threonine Deaminase (EC 4.3.1.19), encoded by 998088.4.1155_2.peg or 998088.4.3881_3.peg.
- 3-Phospho-D-glycerate + NAD+ <=> 3-phosphonatooxypyruvate(3-) + H+ + NADH in the cytosol. 3-Phospho-D-glycerateNAD+ 2-oxidoreductase (EC 1.1.1.95), encoded by 998088.4.1428.peg or 998088.4.3279.peg or 998088.4.555.peg or 998088.4.943.peg.
- 3-phosphonatooxypyruvate(3-) + L-glutamate => 2-Oxoglutarate + O-Phospho-L-serine in the cytosol. Phosphoserine Transaminase (EC 2.6.1.52), encoded by 998088.4.2266_2.peg.
- H2O + O-Phospho-L-serine => phosphate + L-serine in the cytosol. Phosphoserine Phosphatase (L-Serine) (EC 3.1.3.3), encoded by 998088.4.1539_6.peg or 998088.4.233_4.peg or 998088.4.3485_4.peg.
- D-serine => Ammonium + Pyruvate in the cytosol. d_Serine deaminase (EC 4.3.1.18), encoded by g.3886.peg.86.